One subsystem of iPfu, Genome-scale metabolic model of Pyrococcus furiosus Strain DSM 3638 (zhanglab/GEM-iPfu), a genome-scale metabolic model of an organism or community that the file does not name: 7 reactions and 6 genes.

reaction | equation | compartment | EC | gene rule | PMID
ATP:NAD+ 2-phosphotransferase | ATP + NAD -> NADP + ADP | cytosol | 2.7.1.23 | PF1103 | -
Anaerobic L-aspartate oxidase (Asp oxidase) | L-Aspartic acid (Asp-L) + Fumarate <-> Succinate + Iminoaspartate | cytosol | 1.4.3.16 | PF1976 | 12215812, 29555696
Quinolinate synthetase (Qa synthase) | Dihydroxyacetone phosphate (DHAP) + Iminoaspartate <-> 2 H2O + Phosphate + Quinolinate (Quln) | cytosol | 2.5.1.72 | PF1977 | 29555696
Quinolinic acid phosphoribosyltransferase (QaPRT) | Proton (H+) + 5-Phospho-alpha-D-ribose 1-diphosphate (PRPP) + Quinolinate (Quln) <-> CO2 + Diphosphate + Nicotinate D-ribonucleotide | cytosol | 2.4.2.19 | PF1978 | -
Nicotinic acid phosphoribosyltransferase (NaPRT) | ADP + Phosphate + Diphosphate + Nicotinate D-ribonucleotide <-> H2O + ATP + Proton (H+) + 5-Phospho-alpha-D-ribose 1-diphosphate (PRPP) + Nicotinate | cytosol | 6.3.4.21 | PF1904 | 29555696
Nicotinamide mononucleotide adenylyltransferase (NMNAT) | ATP + Proton (H+) + NMN <-> NAD + Diphosphate | cytosol | 2.7.7.1, 2.7.7.18 | PF0458 | -
Nicotinic acid/Nicotinamide mononucleotide adenylyltransferase (NaMNAT) | ATP + Nicotinate D-ribonucleotide <-> Diphosphate + Deamino-NAD+ | cytosol | 2.7.7.1, 2.7.7.18 | PF0458 | -

Subsystem: "Nicotinate and Nicotinamide Metabolism"